AGORA2 Escherichia coli 2845350: Geraniol degradation
Organism: Escherichia coli 2845350
4 reactions and 8 genes.

1. geranyl-diphosphate diphosphate-lyase [(3R)-linalool-forming]
   Geranyl diphosphate + Water <=> (3R)-Linalool + Diphosphate  (cytosol)
   Genes: EC2845350_RS06485 or WP_000424181.1

2. geranial:NAD+ oxidoreductase
   Water + Nicotinamide adenine dinucleotide + trans-Citral <=> Geranic acid + 2 proton + Nicotinamide adenine dinucleotide - reduced  (cytosol)
   Genes: EC2845350_RS20220 or WP_000799956.1

3. 3-hydroxy-5-methylhex-4-enoyl-CoA:NAD+ oxidoreductase
   3-Hydroxy-5-methylhex-4-enoyl-CoA + Nicotinamide adenine dinucleotide <=> 5-Methyl-3-oxo-4-hexenoyl-CoA + proton + Nicotinamide adenine dinucleotide - reduced  (cytosol)
   Genes: EC2845350_RS14150 or EC2845350_RS22350

4. 3-hydroxy-3-(4-methylpent-3-en-1-yl)glutaryl-CoA acetate-lyase
   3-Hydroxy-3-(4-methylpent-3-en-1-yl)glutaryl-CoA <=> 7-Methyl-3-oxo-6-octenoyl-CoA + Acetate  (cytosol)
   Genes: WP_000224714.1 or EC2845350_RS19215